# Phosphatidylethanolamine Biosynthesis PE(20:4(5Z,8Z,11Z,13E)-OH(15S)/14:0) (SMP0127433, PW129052)

Organism: Homo sapiens
Category: Metabolic

## Reactions among these elements
1. Ethanolamine + Adenosine triphosphate => O-Phosphoethanolamine + Adenosine diphosphate + Hydrogen Ion; catalysed by Choline/ethanolamine kinase (CHKA)
2. Cytidine triphosphate + O-Phosphoethanolamine => Pyrophosphate + CDP-ethanolamine; catalysed by Ethanolamine-phosphate cytidylyltransferase (PCYT2)

## Proteins
Choline/ethanolamine kinase (CHKB, Q9Y259); Ethanolamine-phosphate cytidylyltransferase (PCYT2, Q99447); PhosphatidylSerine SYnthase; Choline/EthanolaminePhosphoTransferase

## Genes in the diagram
CHKA, PTDSS1, PISD, CEPT1

## Metabolites
Adenosine diphosphate; Adenosine triphosphate; Carbon dioxide; CDP-ethanolamine; Choline; Cytidine monophosphate; Cytidine triphosphate; Ethanolamine; Hydrogen Ion; L-Serine; O-Phosphoethanolamine; Phosphatidylcholine; Pyrophosphate

## Summary
Phosphatidylethanolamines (PE) are a class of phospholipids that incorporate a phosphoric acid headgroup into a diacylglycerol backbone. They are the second most abundant phospholipid in eukaryotic cell membranes, and contrary to phosphatidylcholine, it is concentrated with phosphatidylserine in the cell membrane's inner leaflet. In Homo sapiens, there exist two phosphatidylethanolamine biosynthesis pathways. In the visualization, all enzymes that are dark green in colour are membrane-localized. The first pathway synthesizes phosphatidylethanolamine from ethanolamine via the Kennedy pathway. First, the cytosol-localized enzyme choline/ethanolamine kinase catalyzes the conversion of choline into phosphocholine. Second, choline-phosphate cytidylyltransferase, localized to the endoplasmic reticulum membrane, catalyzes the conversion of phosphocholine to CDP-choline. Last, choline/ethanolaminephosphotransferase catalyzes phosphatidylcholine biosynthesis from CDP-choline. It requires either magnesium or manganese ions as cofactors. Phosphatidylethanolamine is also synthesized from phosphatidylserine at the mitochondrial inner membrane by phosphatidylserine decarboxylase. Phosphatidylserine, itself, is synthesized using a base-exchange reaction with phosphatidylcholine. This reaction is catalyzed by phosphatidylserine synthase which is located in the endoplasmic reticulum membrane.

## References
PMID 22791820, PMID 10893425, PMID 19915674, PMID 1618328, PMID 16554811, PMID 15489334, PMID 9083101, PMID 14702039